Glyoxylate and dicarboxylate metabolism in Staphylococcus aureus subsp aureus CIG1770
Subsystem of AGORA2 Staphylococcus aureus subsp aureus CIG1770, a genome-scale metabolic model of Staphylococcus aureus subsp aureus CIG1770, version 2.01. It holds 7 reactions and 9 genes.

1. Formate Dehydrogenase, EC 1.2.1.2
   Formate + NAD+ → CO2 + NADH  (cytosol)
   Genes: DH46_RS04515 or DH46_RS07555 or DH46_RS04365

2. Glycoaldehyde:CO2 ligase, EC 4.1.1.40
   CO2 + glycolaldehyde → H+ + 3-hydroxypyruvate  (cytosol)

3. glu-L[c]:ferredoxin oxidoreductase (transaminating), EC 1.4.7.1
   Oxidized ferredoxin + 2 L-glutamate ⇌ 2-Oxoglutarate + Reduced ferredoxin + L-glutamine  (cytosol)
   Genes: 931449.3.317_5.peg

4. Glyoxylate Oxidase
   glyoxylate + H2O + NAD+ → 2 H+ + NADH + oxalate(2-)  (cytosol)
   Genes: DH46_RS17215 or DH46_RS18285

5. Glycolate dehydrogenase (NAD), EC 1.1.1.26
   glyoxylate + H+ + NADH → glycolate + NAD+  (cytosol)
   Genes: (DH46_RS04495 or DH46_RS11190) and (DH46_RS11190 or DH46_RS04495)

6. Glycolate Dehydrogenase (NADP), EC 1.1.1.79
   glyoxylate + H+ + NADPH → glycolate + NADP+  (cytosol)
   Genes: (DH46_RS11190 or DH46_RS04495) and (DH46_RS11190 or DH46_RS04495)

7. Phosphoglycolate Phosphatase, EC 3.1.3.18
   2-phosphonatoglycolate(3-) + H2O → glycolate + phosphate  (cytosol)
   Genes: DH46_RS04575

Genes: DH46_RS04515, DH46_RS07555, DH46_RS04365, 931449.3.317_5.peg, DH46_RS17215, DH46_RS18285, DH46_RS04495, DH46_RS11190, DH46_RS04575